new_model_v3 (LewisLabUCSD/celegans_reconciliation): omega-hydroxylation of caprate and laurate
Organism: an organism or community that the file does not name
4 reactions and 3 genes.

reaction | equation | compartment | EC | gene rule | PMID
FACOAE100_c: decanoyl-CoA hydrolase | H2O + decanoyl-CoA <-> H+ + CoA + caprate | cytosol | 3.1.2.2 | (W03D8.8) or (K05B2.4) or (T05E7.1) | -
RXN_11325_c | NADP+ + hydroxyl + caprate -> NADPH + Omega;-hydroxycaprate | cytosol | - | - | -
OMEGA_HYDROXYDECANOATE_DEHYDROGENASE_RXN_c: ω-hydroxydecanoate dehydrogenase | NAD+ + Omega;-hydroxycaprate -> H+ + NADH + 10-oxodecanoate | cytosol | 1.1.1.66 | - | -
FACOAE120_c: lauroyl-CoA hydrolase | H2O + Dodecanoyl-CoA (n-C12:0CoA) <-> H+ + CoA + Dodecanoate (n-C12:0) | cytosol | 3.1.2.2 | (W03D8.8) or (K05B2.4) or (T05E7.1) | -

Genes: W03D8.8, K05B2.4, T05E7.1